1308.0 (lanl/friendlyNets): L-methionine biosynthesis I
Organism: Streptococcus thermophilus
3 reactions.
The model file names no subsystems; reactions are grouped by the subsystem or pathway that their identifiers have in BiGG, VMH, KEGG or MetaCyc, so a group may be only a fragment of its pathway.

1. rxn42332_c0
   (2R)-2-azaniumyl-4-{[(2R)-2-azaniumyl-2-carboxylatoethyl]sulfanyl}butanoate -> Homocysteine + Dehydroalanine  (cytosol)

2. rxn41492_c0
   Dehydroalanine -> 2-iminiopropanoate  (cytosol)

3. rxn44493_c0
   H2O + 2-iminiopropanoate -> NH3 + Pyruvate  (cytosol)